Organism: Homo sapiens

Associated metabolites
TG(15:0/14:0/22:5(7Z,10Z,13Z,16Z,19Z)); TG(15:0/14:0/22:6(4Z,7Z,10Z,13Z,16Z,19Z)); TG(15:0/14:0/O-18:0); TG(15:0/15:0/15:0); TG(15:0/15:0/16:0); TG(15:0/15:0/18:0); TG(15:0/15:0/20:0); TG(15:0/15:0/22:0); TG(15:0/15:0/24:0); TG(15:0/15:0/14:1(9Z)); TG(15:0/15:0/16:1(9Z)); TG(15:0/15:0/18:1(11Z)); TG(15:0/15:0/18:1(9Z)); TG(15:0/15:0/20:1(11Z)); TG(15:0/15:0/20:3(5Z,8Z,11Z)); TG(15:0/15:0/22:1(13Z)); TG(15:0/15:0/24:1(15Z)); TG(15:0/15:0/18:2(9Z,12Z)); TG(15:0/15:0/18:3(6Z,9Z,12Z)); TG(15:0/15:0/20:2n6); TG(15:0/15:0/20:3n6); TG(15:0/15:0/20:4(5Z,8Z,11Z,14Z)); TG(15:0/15:0/22:2(13Z,16Z)); TG(15:0/15:0/22:4(7Z,10Z,13Z,16Z)); TG(15:0/15:0/22:5(4Z,7Z,10Z,13Z,16Z)); TG(15:0/15:0/18:3(9Z,12Z,15Z)); TG(15:0/15:0/18:4(6Z,9Z,12Z,15Z)); TG(15:0/15:0/20:4(8Z,11Z,14Z,17Z)); TG(15:0/15:0/20:5(5Z,8Z,11Z,14Z,17Z)); TG(15:0/15:0/22:5(7Z,10Z,13Z,16Z,19Z)); TG(15:0/15:0/22:6(4Z,7Z,10Z,13Z,16Z,19Z)); TG(15:0/15:0/O-18:0); TG(15:0/16:0/15:0); TG(15:0/16:0/16:0); TG(15:0/16:0/18:0); TG(15:0/16:0/20:0); TG(15:0/16:0/22:0); TG(15:0/16:0/24:0); TG(15:0/16:0/14:1(9Z)); TG(15:0/16:0/16:1(9Z)); TG(15:0/16:0/18:1(11Z)); TG(15:0/16:0/18:1(9Z)); TG(15:0/16:0/20:1(11Z)); TG(15:0/16:0/20:3(5Z,8Z,11Z)); TG(15:0/16:0/22:1(13Z)); TG(15:0/16:0/24:1(15Z)); TG(15:0/16:0/18:2(9Z,12Z)); TG(15:0/16:0/18:3(6Z,9Z,12Z)); TG(15:0/16:0/22:2(13Z,16Z)); TG(15:0/16:0/22:4(7Z,10Z,13Z,16Z)); TG(15:0/16:0/22:5(4Z,7Z,10Z,13Z,16Z)); TG(15:0/16:0/18:3(9Z,12Z,15Z)); TG(15:0/16:0/18:4(6Z,9Z,12Z,15Z)); TG(15:0/16:0/20:4(8Z,11Z,14Z,17Z)); TG(15:0/16:0/20:5(5Z,8Z,11Z,14Z,17Z)); TG(15:0/16:0/22:5(7Z,10Z,13Z,16Z,19Z)); TG(15:0/16:0/22:6(4Z,7Z,10Z,13Z,16Z,19Z)); TG(15:0/16:0/O-18:0); TG(15:0/18:0/15:0); TG(15:0/18:0/16:0); TG(15:0/18:0/18:0); TG(15:0/18:0/20:0); TG(15:0/18:0/22:0); TG(15:0/18:0/24:0); TG(15:0/18:0/14:1(9Z)); TG(15:0/18:0/16:1(9Z)); TG(15:0/18:0/18:1(11Z)); TG(15:0/18:0/18:1(9Z)); TG(15:0/18:0/20:1(11Z)); TG(15:0/18:0/20:3(5Z,8Z,11Z)); TG(15:0/18:0/22:1(13Z)); TG(15:0/18:0/24:1(15Z)); TG(15:0/18:0/18:3(6Z,9Z,12Z)); TG(15:0/18:0/20:2n6); TG(15:0/18:0/20:3n6); TG(15:0/18:0/20:4(5Z,8Z,11Z,14Z)); TG(15:0/18:0/22:2(13Z,16Z)); TG(15:0/18:0/22:4(7Z,10Z,13Z,16Z)); TG(15:0/18:0/22:5(4Z,7Z,10Z,13Z,16Z)); TG(15:0/18:0/18:4(6Z,9Z,12Z,15Z)); TG(15:0/18:0/20:4(8Z,11Z,14Z,17Z)); TG(15:0/18:0/20:5(5Z,8Z,11Z,14Z,17Z)); TG(15:0/18:0/22:5(7Z,10Z,13Z,16Z,19Z)); TG(15:0/18:0/22:6(4Z,7Z,10Z,13Z,16Z,19Z)); TG(15:0/18:0/O-18:0); TG(15:0/20:0/15:0); TG(15:0/20:0/16:0); TG(15:0/20:0/18:0); TG(15:0/20:0/20:0); TG(15:0/20:0/22:0); TG(15:0/20:0/24:0); TG(15:0/20:0/16:1(9Z)); TG(15:0/20:0/18:1(11Z)); TG(15:0/20:0/18:1(9Z)); TG(15:0/20:0/20:1(11Z)); TG(15:0/20:0/20:3(5Z,8Z,11Z)); TG(15:0/20:0/22:1(13Z)); TG(15:0/20:0/24:1(15Z)); TG(15:0/20:0/18:2(9Z,12Z)); TG(15:0/20:0/18:3(6Z,9Z,12Z)); TG(15:0/20:0/20:2n6); TG(15:0/20:0/20:3n6); TG(15:0/20:0/20:4(5Z,8Z,11Z,14Z)); TG(15:0/20:0/22:2(13Z,16Z)); TG(15:0/20:0/22:4(7Z,10Z,13Z,16Z)); TG(15:0/20:0/22:5(4Z,7Z,10Z,13Z,16Z)); TG(15:0/20:0/18:3(9Z,12Z,15Z)); TG(15:0/20:0/18:4(6Z,9Z,12Z,15Z)); TG(15:0/20:0/20:4(8Z,11Z,14Z,17Z)); TG(15:0/20:0/20:5(5Z,8Z,11Z,14Z,17Z)); TG(15:0/20:0/22:5(7Z,10Z,13Z,16Z,19Z)); TG(15:0/20:0/22:6(4Z,7Z,10Z,13Z,16Z,19Z)); TG(15:0/20:0/O-18:0); TG(15:0/22:0/15:0); TG(15:0/22:0/16:0); TG(15:0/22:0/18:0); TG(15:0/22:0/20:0); TG(15:0/22:0/22:0); TG(15:0/22:0/24:0); TG(15:0/22:0/14:1(9Z)); TG(15:0/22:0/16:1(9Z)); TG(15:0/22:0/18:1(11Z)); TG(15:0/22:0/18:1(9Z)); TG(15:0/22:0/20:1(11Z)); TG(15:0/22:0/20:3(5Z,8Z,11Z)); TG(15:0/22:0/22:1(13Z)); TG(15:0/22:0/24:1(15Z)); TG(15:0/22:0/18:2(9Z,12Z)); TG(15:0/22:0/18:3(6Z,9Z,12Z)); TG(15:0/22:0/20:2n6); TG(15:0/22:0/20:3n6); TG(15:0/22:0/20:4(5Z,8Z,11Z,14Z)); TG(15:0/22:0/22:2(13Z,16Z)); TG(15:0/22:0/22:4(7Z,10Z,13Z,16Z)); TG(15:0/22:0/22:5(4Z,7Z,10Z,13Z,16Z)); TG(15:0/22:0/18:3(9Z,12Z,15Z)); TG(15:0/22:0/18:4(6Z,9Z,12Z,15Z)); TG(15:0/22:0/20:4(8Z,11Z,14Z,17Z)); TG(15:0/22:0/20:5(5Z,8Z,11Z,14Z,17Z)); TG(15:0/22:0/22:5(7Z,10Z,13Z,16Z,19Z)); TG(15:0/22:0/22:6(4Z,7Z,10Z,13Z,16Z,19Z)); TG(15:0/22:0/O-18:0); TG(15:0/24:0/15:0); TG(15:0/24:0/16:0); TG(15:0/24:0/18:0); TG(15:0/24:0/20:0); TG(15:0/24:0/22:0); TG(15:0/24:0/24:0); TG(15:0/24:0/14:1(9Z)); TG(15:0/24:0/16:1(9Z)); TG(15:0/24:0/18:1(11Z)); TG(15:0/24:0/18:1(9Z)); TG(15:0/24:0/20:1(11Z)); TG(15:0/24:0/20:3(5Z,8Z,11Z)); TG(15:0/24:0/22:1(13Z)); TG(15:0/24:0/24:1(15Z)); TG(15:0/24:0/18:2(9Z,12Z)); TG(15:0/24:0/18:3(6Z,9Z,12Z)); TG(15:0/24:0/20:2n6); TG(15:0/24:0/20:3n6); TG(15:0/24:0/20:4(5Z,8Z,11Z,14Z)); TG(15:0/24:0/22:2(13Z,16Z)); TG(15:0/24:0/22:4(7Z,10Z,13Z,16Z)); TG(15:0/24:0/22:5(4Z,7Z,10Z,13Z,16Z)); TG(15:0/24:0/18:3(9Z,12Z,15Z)); TG(15:0/24:0/18:4(6Z,9Z,12Z,15Z)); TG(15:0/24:0/20:4(8Z,11Z,14Z,17Z)); TG(15:0/24:0/20:5(5Z,8Z,11Z,14Z,17Z)); TG(15:0/24:0/22:5(7Z,10Z,13Z,16Z,19Z)); TG(15:0/24:0/22:6(4Z,7Z,10Z,13Z,16Z,19Z)); TG(15:0/24:0/O-18:0); TG(15:0/14:1(9Z)/15:0); TG(15:0/14:1(9Z)/16:0); TG(15:0/14:1(9Z)/18:0); TG(15:0/14:1(9Z)/20:0); TG(15:0/14:1(9Z)/22:0); TG(15:0/14:1(9Z)/24:0); TG(15:0/14:1(9Z)/14:1(9Z)); TG(15:0/14:1(9Z)/16:1(9Z)); TG(15:0/14:1(9Z)/18:1(11Z)); TG(15:0/14:1(9Z)/18:1(9Z)); TG(15:0/14:1(9Z)/20:1(11Z)); TG(15:0/14:1(9Z)/20:3(5Z,8Z,11Z)); TG(15:0/14:1(9Z)/22:1(13Z)); TG(15:0/14:1(9Z)/24:1(15Z)); TG(15:0/14:1(9Z)/18:2(9Z,12Z)); TG(15:0/14:1(9Z)/18:3(6Z,9Z,12Z)); TG(15:0/14:1(9Z)/20:2n6); TG(15:0/14:1(9Z)/20:3n6); TG(15:0/14:1(9Z)/20:4(5Z,8Z,11Z,14Z)); TG(15:0/14:1(9Z)/22:2(13Z,16Z)); TG(15:0/14:1(9Z)/22:4(7Z,10Z,13Z,16Z)); TG(15:0/14:1(9Z)/22:5(4Z,7Z,10Z,13Z,16Z)); TG(15:0/14:1(9Z)/18:3(9Z,12Z,15Z)); TG(15:0/14:1(9Z)/18:4(6Z,9Z,12Z,15Z)); TG(15:0/14:1(9Z)/20:4(8Z,11Z,14Z,17Z)); TG(15:0/14:1(9Z)/20:5(5Z,8Z,11Z,14Z,17Z)); TG(15:0/14:1(9Z)/22:5(7Z,10Z,13Z,16Z,19Z)); TG(15:0/14:1(9Z)/22:6(4Z,7Z,10Z,13Z,16Z,19Z)); TG(15:0/14:1(9Z)/O-18:0); TG(15:0/16:1(9Z)/15:0); TG(15:0/16:1(9Z)/16:0); TG(15:0/16:1(9Z)/18:0); TG(15:0/16:1(9Z)/20:0); TG(15:0/16:1(9Z)/22:0); TG(15:0/16:1(9Z)/24:0); TG(15:0/16:1(9Z)/14:1(9Z)); TG(15:0/16:1(9Z)/16:1(9Z)); TG(15:0/16:1(9Z)/18:1(11Z)); TG(15:0/16:1(9Z)/18:1(9Z)); TG(15:0/16:1(9Z)/20:1(11Z)); TG(15:0/16:1(9Z)/20:3(5Z,8Z,11Z)); TG(15:0/16:1(9Z)/22:1(13Z)); TG(15:0/16:1(9Z)/24:1(15Z)); TG(15:0/16:1(9Z)/18:2(9Z,12Z)); TG(15:0/16:1(9Z)/18:3(6Z,9Z,12Z)); TG(15:0/16:1(9Z)/20:2n6); TG(15:0/16:1(9Z)/20:3n6); TG(15:0/16:1(9Z)/20:4(5Z,8Z,11Z,14Z)); TG(15:0/16:1(9Z)/22:2(13Z,16Z)); TG(15:0/16:1(9Z)/22:4(7Z,10Z,13Z,16Z)); TG(15:0/16:1(9Z)/22:5(4Z,7Z,10Z,13Z,16Z)); TG(15:0/16:1(9Z)/18:3(9Z,12Z,15Z)); TG(15:0/16:1(9Z)/18:4(6Z,9Z,12Z,15Z)); TG(15:0/16:1(9Z)/20:4(8Z,11Z,14Z,17Z)); TG(15:0/16:1(9Z)/20:5(5Z,8Z,11Z,14Z,17Z)); TG(15:0/16:1(9Z)/22:5(7Z,10Z,13Z,16Z,19Z)); TG(15:0/16:1(9Z)/22:6(4Z,7Z,10Z,13Z,16Z,19Z)); TG(15:0/16:1(9Z)/O-18:0); TG(15:0/18:1(11Z)/15:0); TG(15:0/18:1(11Z)/16:0); TG(15:0/18:1(11Z)/18:0); TG(15:0/18:1(11Z)/20:0); TG(15:0/18:1(11Z)/22:0); TG(15:0/18:1(11Z)/24:0); TG(15:0/18:1(11Z)/14:1(9Z)); TG(15:0/18:1(11Z)/16:1(9Z)); TG(15:0/18:1(11Z)/18:1(11Z)); TG(15:0/18:1(11Z)/18:1(9Z)); TG(15:0/18:1(11Z)/20:1(11Z)); TG(15:0/18:1(11Z)/20:3(5Z,8Z,11Z)); TG(15:0/18:1(11Z)/22:1(13Z)); TG(15:0/18:1(11Z)/24:1(15Z)); TG(15:0/18:1(11Z)/18:2(9Z,12Z)); TG(15:0/18:1(11Z)/18:3(6Z,9Z,12Z)); TG(15:0/18:1(11Z)/20:2n6); TG(15:0/18:1(11Z)/20:3n6); TG(15:0/18:1(11Z)/20:4(5Z,8Z,11Z,14Z)); TG(15:0/18:1(11Z)/22:2(13Z,16Z)); TG(15:0/18:1(11Z)/22:4(7Z,10Z,13Z,16Z)); TG(15:0/18:1(11Z)/22:5(4Z,7Z,10Z,13Z,16Z)); TG(15:0/18:1(11Z)/18:3(9Z,12Z,15Z)); TG(15:0/18:1(11Z)/18:4(6Z,9Z,12Z,15Z)); TG(15:0/18:1(11Z)/20:4(8Z,11Z,14Z,17Z)); TG(15:0/18:1(11Z)/20:5(5Z,8Z,11Z,14Z,17Z)); TG(15:0/18:1(11Z)/22:5(7Z,10Z,13Z,16Z,19Z)); TG(15:0/18:1(11Z)/22:6(4Z,7Z,10Z,13Z,16Z,19Z)); TG(15:0/18:1(11Z)/O-18:0); TG(15:0/18:1(9Z)/15:0); TG(15:0/18:1(9Z)/18:0); TG(15:0/18:1(9Z)/20:0); TG(15:0/18:1(9Z)/22:0); TG(15:0/18:1(9Z)/24:0); TG(15:0/18:1(9Z)/14:1(9Z)); TG(15:0/18:1(9Z)/18:1(11Z)); TG(15:0/18:1(9Z)/20:1(11Z)); TG(15:0/18:1(9Z)/20:3(5Z,8Z,11Z)); TG(15:0/18:1(9Z)/22:1(13Z)); TG(15:0/18:1(9Z)/24:1(15Z)); TG(15:0/18:1(9Z)/18:3(6Z,9Z,12Z)); TG(15:0/18:1(9Z)/20:2n6); TG(15:0/18:1(9Z)/20:3n6); TG(15:0/18:1(9Z)/20:4(5Z,8Z,11Z,14Z)); TG(15:0/18:1(9Z)/22:2(13Z,16Z)); TG(15:0/18:1(9Z)/22:4(7Z,10Z,13Z,16Z)); TG(15:0/18:1(9Z)/22:5(4Z,7Z,10Z,13Z,16Z)); TG(15:0/18:1(9Z)/18:4(6Z,9Z,12Z,15Z)); TG(15:0/18:1(9Z)/20:4(8Z,11Z,14Z,17Z)); TG(15:0/18:1(9Z)/20:5(5Z,8Z,11Z,14Z,17Z)); TG(15:0/18:1(9Z)/22:5(7Z,10Z,13Z,16Z,19Z)); TG(15:0/18:1(9Z)/22:6(4Z,7Z,10Z,13Z,16Z,19Z)); TG(15:0/18:1(9Z)/O-18:0); TG(15:0/20:1(11Z)/15:0); TG(15:0/20:1(11Z)/16:0); TG(15:0/20:1(11Z)/18:0); TG(15:0/20:1(11Z)/20:0); TG(15:0/20:1(11Z)/22:0); TG(15:0/20:1(11Z)/24:0); TG(15:0/20:1(11Z)/14:1(9Z)); TG(15:0/20:1(11Z)/16:1(9Z)); TG(15:0/20:1(11Z)/18:1(11Z)); TG(15:0/20:1(11Z)/18:1(9Z)); TG(15:0/20:1(11Z)/20:1(11Z)); TG(15:0/20:1(11Z)/20:3(5Z,8Z,11Z)); TG(15:0/20:1(11Z)/22:1(13Z)); TG(15:0/20:1(11Z)/24:1(15Z)); TG(15:0/20:1(11Z)/18:2(9Z,12Z)); TG(15:0/20:1(11Z)/18:3(6Z,9Z,12Z)); TG(15:0/20:1(11Z)/20:2n6); TG(15:0/20:1(11Z)/20:3n6); TG(15:0/20:1(11Z)/20:4(5Z,8Z,11Z,14Z)); TG(15:0/20:1(11Z)/22:2(13Z,16Z)); TG(15:0/20:1(11Z)/22:4(7Z,10Z,13Z,16Z)); TG(15:0/20:1(11Z)/22:5(4Z,7Z,10Z,13Z,16Z)); TG(15:0/20:1(11Z)/18:3(9Z,12Z,15Z)); TG(15:0/20:1(11Z)/18:4(6Z,9Z,12Z,15Z)); TG(15:0/20:1(11Z)/20:4(8Z,11Z,14Z,17Z)); TG(15:0/20:1(11Z)/20:5(5Z,8Z,11Z,14Z,17Z)); TG(15:0/20:1(11Z)/22:5(7Z,10Z,13Z,16Z,19Z)); TG(15:0/20:1(11Z)/22:6(4Z,7Z,10Z,13Z,16Z,19Z)); TG(15:0/20:1(11Z)/O-18:0); TG(15:0/20:3(5Z,8Z,11Z)/15:0); TG(15:0/20:3(5Z,8Z,11Z)/16:0); TG(15:0/20:3(5Z,8Z,11Z)/18:0); TG(15:0/20:3(5Z,8Z,11Z)/20:0); TG(15:0/20:3(5Z,8Z,11Z)/22:0); TG(15:0/20:3(5Z,8Z,11Z)/24:0); TG(15:0/20:3(5Z,8Z,11Z)/14:1(9Z)); TG(15:0/20:3(5Z,8Z,11Z)/16:1(9Z)); TG(15:0/20:3(5Z,8Z,11Z)/18:1(11Z)); TG(15:0/20:3(5Z,8Z,11Z)/18:1(9Z)); TG(15:0/20:3(5Z,8Z,11Z)/20:1(11Z)); TG(15:0/20:3(5Z,8Z,11Z)/20:3(5Z,8Z,11Z)); TG(15:0/20:3(5Z,8Z,11Z)/22:1(13Z)); TG(15:0/20:3(5Z,8Z,11Z)/24:1(15Z)); TG(15:0/20:3(5Z,8Z,11Z)/18:2(9Z,12Z)); TG(15:0/20:3(5Z,8Z,11Z)/18:3(6Z,9Z,12Z)); TG(15:0/20:3(5Z,8Z,11Z)/20:2n6); TG(15:0/20:3(5Z,8Z,11Z)/20:3n6); TG(15:0/20:3(5Z,8Z,11Z)/20:4(5Z,8Z,11Z,14Z)); TG(15:0/20:3(5Z,8Z,11Z)/22:2(13Z,16Z)); TG(15:0/20:3(5Z,8Z,11Z)/22:4(7Z,10Z,13Z,16Z)); TG(15:0/20:3(5Z,8Z,11Z)/22:5(4Z,7Z,10Z,13Z,16Z)); TG(15:0/20:3(5Z,8Z,11Z)/18:3(9Z,12Z,15Z)); TG(15:0/20:3(5Z,8Z,11Z)/18:4(6Z,9Z,12Z,15Z)); TG(15:0/20:3(5Z,8Z,11Z)/20:4(8Z,11Z,14Z,17Z)); TG(15:0/20:3(5Z,8Z,11Z)/20:5(5Z,8Z,11Z,14Z,17Z)); TG(15:0/20:3(5Z,8Z,11Z)/22:5(7Z,10Z,13Z,16Z,19Z)); TG(15:0/20:3(5Z,8Z,11Z)/22:6(4Z,7Z,10Z,13Z,16Z,19Z)); TG(15:0/20:3(5Z,8Z,11Z)/O-18:0); TG(15:0/22:1(13Z)/15:0); TG(15:0/22:1(13Z)/16:0); TG(15:0/22:1(13Z)/18:0); TG(15:0/22:1(13Z)/20:0); TG(15:0/22:1(13Z)/22:0); TG(15:0/22:1(13Z)/24:0); TG(15:0/22:1(13Z)/14:1(9Z)); TG(15:0/22:1(13Z)/16:1(9Z)); TG(15:0/22:1(13Z)/18:1(11Z)); TG(15:0/22:1(13Z)/18:1(9Z)); TG(15:0/22:1(13Z)/20:1(11Z)); TG(15:0/22:1(13Z)/20:3(5Z,8Z,11Z)); TG(15:0/22:1(13Z)/22:1(13Z)); TG(15:0/22:1(13Z)/24:1(15Z)); TG(15:0/22:1(13Z)/18:2(9Z,12Z)); TG(15:0/22:1(13Z)/18:3(6Z,9Z,12Z)); TG(15:0/22:1(13Z)/20:2n6); TG(15:0/22:1(13Z)/20:3n6); TG(15:0/22:1(13Z)/20:4(5Z,8Z,11Z,14Z)); TG(15:0/22:1(13Z)/22:2(13Z,16Z)); TG(15:0/22:1(13Z)/22:4(7Z,10Z,13Z,16Z)); TG(15:0/22:1(13Z)/22:5(4Z,7Z,10Z,13Z,16Z)); TG(15:0/22:1(13Z)/18:3(9Z,12Z,15Z)); TG(15:0/22:1(13Z)/18:4(6Z,9Z,12Z,15Z)); TG(15:0/22:1(13Z)/20:4(8Z,11Z,14Z,17Z)); TG(15:0/22:1(13Z)/20:5(5Z,8Z,11Z,14Z,17Z)); TG(15:0/22:1(13Z)/22:5(7Z,10Z,13Z,16Z,19Z)); TG(15:0/22:1(13Z)/22:6(4Z,7Z,10Z,13Z,16Z,19Z)); TG(15:0/22:1(13Z)/O-18:0); TG(15:0/24:1(15Z)/15:0); TG(15:0/24:1(15Z)/16:0); TG(15:0/24:1(15Z)/18:0); TG(15:0/24:1(15Z)/20:0); TG(15:0/24:1(15Z)/22:0); TG(15:0/24:1(15Z)/24:0); TG(15:0/24:1(15Z)/14:1(9Z)); TG(15:0/24:1(15Z)/16:1(9Z)); TG(15:0/24:1(15Z)/18:1(11Z)); TG(15:0/24:1(15Z)/18:1(9Z)); TG(15:0/24:1(15Z)/20:1(11Z)); TG(15:0/24:1(15Z)/20:3(5Z,8Z,11Z)); TG(15:0/24:1(15Z)/22:1(13Z)); TG(15:0/24:1(15Z)/24:1(15Z)); TG(15:0/24:1(15Z)/18:2(9Z,12Z)); TG(15:0/24:1(15Z)/18:3(6Z,9Z,12Z)); TG(15:0/24:1(15Z)/20:2n6); TG(15:0/24:1(15Z)/20:3n6); TG(15:0/24:1(15Z)/20:4(5Z,8Z,11Z,14Z)); TG(15:0/24:1(15Z)/22:2(13Z,16Z)); TG(15:0/24:1(15Z)/22:4(7Z,10Z,13Z,16Z)); TG(15:0/24:1(15Z)/22:5(4Z,7Z,10Z,13Z,16Z)); TG(15:0/24:1(15Z)/18:3(9Z,12Z,15Z)); TG(15:0/24:1(15Z)/18:4(6Z,9Z,12Z,15Z)); TG(15:0/24:1(15Z)/20:4(8Z,11Z,14Z,17Z)); TG(15:0/24:1(15Z)/20:5(5Z,8Z,11Z,14Z,17Z)); TG(15:0/24:1(15Z)/22:5(7Z,10Z,13Z,16Z,19Z)); TG(15:0/24:1(15Z)/22:6(4Z,7Z,10Z,13Z,16Z,19Z)); TG(15:0/24:1(15Z)/O-18:0); TG(15:0/18:2(9Z,12Z)/15:0); TG(15:0/18:2(9Z,12Z)/18:0); TG(15:0/18:2(9Z,12Z)/20:0); TG(15:0/18:2(9Z,12Z)/22:0); TG(15:0/18:2(9Z,12Z)/24:0); TG(15:0/18:2(9Z,12Z)/14:1(9Z)); TG(15:0/18:2(9Z,12Z)/16:1(9Z)); TG(15:0/18:2(9Z,12Z)/18:1(11Z)); TG(15:0/18:2(9Z,12Z)/18:1(9Z)); TG(15:0/18:2(9Z,12Z)/20:1(11Z)); TG(15:0/18:2(9Z,12Z)/20:3(5Z,8Z,11Z)); TG(15:0/18:2(9Z,12Z)/22:1(13Z)); TG(15:0/18:2(9Z,12Z)/24:1(15Z)); TG(15:0/18:2(9Z,12Z)/18:3(6Z,9Z,12Z)); TG(15:0/18:2(9Z,12Z)/20:2n6); TG(15:0/18:2(9Z,12Z)/20:3n6); TG(15:0/18:2(9Z,12Z)/20:4(5Z,8Z,11Z,14Z)); TG(15:0/18:2(9Z,12Z)/22:2(13Z,16Z)); TG(15:0/18:2(9Z,12Z)/22:4(7Z,10Z,13Z,16Z)); TG(15:0/18:2(9Z,12Z)/22:5(4Z,7Z,10Z,13Z,16Z)); TG(15:0/18:2(9Z,12Z)/18:3(9Z,12Z,15Z)); TG(15:0/18:2(9Z,12Z)/18:4(6Z,9Z,12Z,15Z)); TG(15:0/18:2(9Z,12Z)/20:4(8Z,11Z,14Z,17Z)); TG(15:0/18:2(9Z,12Z)/20:5(5Z,8Z,11Z,14Z,17Z)); TG(15:0/18:2(9Z,12Z)/22:5(7Z,10Z,13Z,16Z,19Z)); TG(15:0/18:2(9Z,12Z)/22:6(4Z,7Z,10Z,13Z,16Z,19Z)); TG(15:0/18:2(9Z,12Z)/O-18:0); TG(15:0/18:3(6Z,9Z,12Z)/15:0); TG(15:0/18:3(6Z,9Z,12Z)/16:0); TG(15:0/18:3(6Z,9Z,12Z)/18:0); TG(15:0/18:3(6Z,9Z,12Z)/20:0); TG(15:0/18:3(6Z,9Z,12Z)/22:0); TG(15:0/18:3(6Z,9Z,12Z)/24:0); TG(15:0/18:3(6Z,9Z,12Z)/14:1(9Z)); TG(15:0/18:3(6Z,9Z,12Z)/16:1(9Z)); TG(15:0/18:3(6Z,9Z,12Z)/18:1(11Z)); TG(15:0/18:3(6Z,9Z,12Z)/18:1(9Z)); TG(15:0/18:3(6Z,9Z,12Z)/20:1(11Z)); TG(15:0/18:3(6Z,9Z,12Z)/20:3(5Z,8Z,11Z)); TG(15:0/18:3(6Z,9Z,12Z)/22:1(13Z)); TG(15:0/18:3(6Z,9Z,12Z)/24:1(15Z)); TG(15:0/18:3(6Z,9Z,12Z)/18:2(9Z,12Z)); TG(15:0/18:3(6Z,9Z,12Z)/18:3(6Z,9Z,12Z)); TG(15:0/18:3(6Z,9Z,12Z)/20:2n6); TG(15:0/18:3(6Z,9Z,12Z)/20:3n6); TG(15:0/18:3(6Z,9Z,12Z)/20:4(5Z,8Z,11Z,14Z)); TG(15:0/18:3(6Z,9Z,12Z)/22:2(13Z,16Z)); TG(15:0/18:3(6Z,9Z,12Z)/22:4(7Z,10Z,13Z,16Z)); TG(15:0/18:3(6Z,9Z,12Z)/22:5(4Z,7Z,10Z,13Z,16Z)); TG(15:0/18:3(6Z,9Z,12Z)/18:3(9Z,12Z,15Z)); TG(15:0/18:3(6Z,9Z,12Z)/18:4(6Z,9Z,12Z,15Z)); TG(15:0/18:3(6Z,9Z,12Z)/20:4(8Z,11Z,14Z,17Z)); TG(15:0/18:3(6Z,9Z,12Z)/20:5(5Z,8Z,11Z,14Z,17Z)); TG(15:0/18:3(6Z,9Z,12Z)/22:5(7Z,10Z,13Z,16Z,19Z)); TG(15:0/18:3(6Z,9Z,12Z)/22:6(4Z,7Z,10Z,13Z,16Z,19Z)); TG(15:0/18:3(6Z,9Z,12Z)/O-18:0); TG(15:0/20:2n6/15:0); TG(15:0/20:2n6/16:0); TG(15:0/20:2n6/18:0); TG(15:0/20:2n6/20:0); TG(15:0/20:2n6/22:0); TG(15:0/20:2n6/24:0); TG(15:0/20:2n6/14:1(9Z)); TG(15:0/20:2n6/16:1(9Z)); TG(15:0/20:2n6/18:1(11Z)); TG(15:0/20:2n6/18:1(9Z)); TG(15:0/20:2n6/20:1(11Z)); TG(15:0/20:2n6/20:3(5Z,8Z,11Z)); TG(15:0/20:2n6/22:1(13Z)); TG(15:0/20:2n6/24:1(15Z)); TG(15:0/20:2n6/18:2(9Z,12Z)); TG(15:0/20:2n6/18:3(6Z,9Z,12Z)); TG(15:0/20:2n6/20:2n6); TG(15:0/20:2n6/20:3n6); TG(15:0/20:2n6/20:4(5Z,8Z,11Z,14Z)); TG(15:0/20:2n6/22:2(13Z,16Z)); TG(15:0/20:2n6/22:4(7Z,10Z,13Z,16Z)); TG(15:0/20:2n6/22:5(4Z,7Z,10Z,13Z,16Z)); TG(15:0/20:2n6/18:3(9Z,12Z,15Z)); TG(15:0/20:2n6/18:4(6Z,9Z,12Z,15Z)); TG(15:0/20:2n6/20:4(8Z,11Z,14Z,17Z)); TG(15:0/20:2n6/20:5(5Z,8Z,11Z,14Z,17Z)); TG(15:0/20:2n6/22:5(7Z,10Z,13Z,16Z,19Z)); TG(15:0/20:2n6/22:6(4Z,7Z,10Z,13Z,16Z,19Z)); TG(15:0/20:2n6/O-18:0); TG(15:0/20:3n6/15:0); TG(15:0/20:3n6/16:0); TG(15:0/20:3n6/18:0); TG(15:0/20:3n6/20:0); TG(15:0/20:3n6/22:0); TG(15:0/20:3n6/24:0); TG(15:0/20:3n6/14:1(9Z)); TG(15:0/20:3n6/16:1(9Z)); TG(15:0/20:3n6/18:1(11Z)); TG(15:0/20:3n6/18:1(9Z)); TG(15:0/20:3n6/20:1(11Z)); TG(15:0/20:3n6/20:3(5Z,8Z,11Z)); TG(15:0/20:3n6/22:1(13Z)); TG(15:0/20:3n6/24:1(15Z)); TG(15:0/20:3n6/18:2(9Z,12Z)); TG(15:0/20:3n6/18:3(6Z,9Z,12Z)); TG(15:0/20:3n6/20:2n6); TG(15:0/20:3n6/20:3n6); TG(15:0/20:3n6/20:4(5Z,8Z,11Z,14Z)); TG(15:0/20:3n6/22:2(13Z,16Z)); TG(15:0/20:3n6/22:4(7Z,10Z,13Z,16Z)); TG(15:0/20:3n6/22:5(4Z,7Z,10Z,13Z,16Z)); TG(15:0/20:3n6/18:3(9Z,12Z,15Z)); TG(15:0/20:3n6/18:4(6Z,9Z,12Z,15Z)); TG(15:0/20:3n6/20:4(8Z,11Z,14Z,17Z)); TG(15:0/20:3n6/20:5(5Z,8Z,11Z,14Z,17Z)); TG(15:0/20:3n6/22:5(7Z,10Z,13Z,16Z,19Z)); TG(15:0/20:3n6/22:6(4Z,7Z,10Z,13Z,16Z,19Z)); TG(15:0/20:3n6/O-18:0); TG(15:0/20:4(5Z,8Z,11Z,14Z)/15:0); TG(15:0/20:4(5Z,8Z,11Z,14Z)/16:0); TG(15:0/20:4(5Z,8Z,11Z,14Z)/18:0); TG(15:0/20:4(5Z,8Z,11Z,14Z)/20:0); TG(15:0/20:4(5Z,8Z,11Z,14Z)/22:0); TG(15:0/20:4(5Z,8Z,11Z,14Z)/24:0); TG(15:0/20:4(5Z,8Z,11Z,14Z)/14:1(9Z)); TG(15:0/20:4(5Z,8Z,11Z,14Z)/16:1(9Z)); TG(15:0/20:4(5Z,8Z,11Z,14Z)/18:1(11Z)); TG(15:0/20:4(5Z,8Z,11Z,14Z)/18:1(9Z)); TG(15:0/20:4(5Z,8Z,11Z,14Z)/20:1(11Z)); TG(15:0/20:4(5Z,8Z,11Z,14Z)/20:3(5Z,8Z,11Z)); TG(15:0/20:4(5Z,8Z,11Z,14Z)/22:1(13Z)); TG(15:0/20:4(5Z,8Z,11Z,14Z)/24:1(15Z)); TG(15:0/20:4(5Z,8Z,11Z,14Z)/18:2(9Z,12Z)); TG(15:0/20:4(5Z,8Z,11Z,14Z)/18:3(6Z,9Z,12Z)); TG(15:0/20:4(5Z,8Z,11Z,14Z)/20:2n6); TG(15:0/20:4(5Z,8Z,11Z,14Z)/20:3n6); TG(15:0/20:4(5Z,8Z,11Z,14Z)/20:4(5Z,8Z,11Z,14Z)); TG(15:0/20:4(5Z,8Z,11Z,14Z)/22:2(13Z,16Z)); TG(15:0/20:4(5Z,8Z,11Z,14Z)/22:4(7Z,10Z,13Z,16Z)); TG(15:0/20:4(5Z,8Z,11Z,14Z)/22:5(4Z,7Z,10Z,13Z,16Z)); TG(15:0/20:4(5Z,8Z,11Z,14Z)/18:3(9Z,12Z,15Z)); TG(15:0/20:4(5Z,8Z,11Z,14Z)/18:4(6Z,9Z,12Z,15Z)); TG(15:0/20:4(5Z,8Z,11Z,14Z)/20:4(8Z,11Z,14Z,17Z)); TG(15:0/20:4(5Z,8Z,11Z,14Z)/20:5(5Z,8Z,11Z,14Z,17Z)); TG(15:0/20:4(5Z,8Z,11Z,14Z)/22:5(7Z,10Z,13Z,16Z,19Z)); TG(15:0/20:4(5Z,8Z,11Z,14Z)/22:6(4Z,7Z,10Z,13Z,16Z,19Z)); TG(15:0/20:4(5Z,8Z,11Z,14Z)/O-18:0); TG(15:0/22:2(13Z,16Z)/15:0); TG(15:0/22:2(13Z,16Z)/16:0); TG(15:0/22:2(13Z,16Z)/18:0); TG(15:0/22:2(13Z,16Z)/20:0); TG(15:0/22:2(13Z,16Z)/22:0); TG(15:0/22:2(13Z,16Z)/24:0); TG(15:0/22:2(13Z,16Z)/14:1(9Z)); TG(15:0/22:2(13Z,16Z)/16:1(9Z)); TG(15:0/22:2(13Z,16Z)/18:1(11Z)); TG(15:0/22:2(13Z,16Z)/18:1(9Z)); TG(15:0/22:2(13Z,16Z)/20:1(11Z)); TG(15:0/22:2(13Z,16Z)/20:3(5Z,8Z,11Z)); TG(15:0/22:2(13Z,16Z)/22:1(13Z)); TG(15:0/22:2(13Z,16Z)/24:1(15Z)); TG(15:0/22:2(13Z,16Z)/18:2(9Z,12Z)); TG(15:0/22:2(13Z,16Z)/18:3(6Z,9Z,12Z)); TG(15:0/22:2(13Z,16Z)/20:2n6); TG(15:0/22:2(13Z,16Z)/20:3n6); TG(15:0/22:2(13Z,16Z)/20:4(5Z,8Z,11Z,14Z)); TG(15:0/22:2(13Z,16Z)/22:2(13Z,16Z)); TG(15:0/22:2(13Z,16Z)/22:4(7Z,10Z,13Z,16Z)); TG(15:0/22:2(13Z,16Z)/22:5(4Z,7Z,10Z,13Z,16Z)); TG(15:0/22:2(13Z,16Z)/18:3(9Z,12Z,15Z)); TG(15:0/22:2(13Z,16Z)/18:4(6Z,9Z,12Z,15Z)); TG(15:0/22:2(13Z,16Z)/20:4(8Z,11Z,14Z,17Z)); TG(15:0/22:2(13Z,16Z)/20:5(5Z,8Z,11Z,14Z,17Z)); TG(15:0/22:2(13Z,16Z)/22:5(7Z,10Z,13Z,16Z,19Z)); TG(15:0/22:2(13Z,16Z)/22:6(4Z,7Z,10Z,13Z,16Z,19Z)); TG(15:0/22:2(13Z,16Z)/O-18:0); TG(15:0/22:4(7Z,10Z,13Z,16Z)/15:0); TG(15:0/22:4(7Z,10Z,13Z,16Z)/16:0); TG(15:0/22:4(7Z,10Z,13Z,16Z)/18:0); TG(15:0/22:4(7Z,10Z,13Z,16Z)/20:0); TG(15:0/22:4(7Z,10Z,13Z,16Z)/22:0); TG(15:0/22:4(7Z,10Z,13Z,16Z)/24:0); TG(15:0/22:4(7Z,10Z,13Z,16Z)/14:1(9Z)); TG(15:0/22:4(7Z,10Z,13Z,16Z)/16:1(9Z)); TG(15:0/22:4(7Z,10Z,13Z,16Z)/18:1(11Z)); TG(15:0/22:4(7Z,10Z,13Z,16Z)/18:1(9Z)); TG(15:0/22:4(7Z,10Z,13Z,16Z)/20:1(11Z)); TG(15:0/22:4(7Z,10Z,13Z,16Z)/20:3(5Z,8Z,11Z)); TG(15:0/22:4(7Z,10Z,13Z,16Z)/22:1(13Z)); TG(15:0/22:4(7Z,10Z,13Z,16Z)/24:1(15Z)); TG(15:0/22:4(7Z,10Z,13Z,16Z)/18:2(9Z,12Z)); TG(15:0/22:4(7Z,10Z,13Z,16Z)/18:3(6Z,9Z,12Z)); TG(15:0/22:4(7Z,10Z,13Z,16Z)/20:2n6); TG(15:0/22:4(7Z,10Z,13Z,16Z)/20:3n6); TG(15:0/22:4(7Z,10Z,13Z,16Z)/20:4(5Z,8Z,11Z,14Z)); TG(15:0/22:4(7Z,10Z,13Z,16Z)/22:2(13Z,16Z)); TG(15:0/22:4(7Z,10Z,13Z,16Z)/22:4(7Z,10Z,13Z,16Z)); TG(15:0/22:4(7Z,10Z,13Z,16Z)/22:5(4Z,7Z,10Z,13Z,16Z)); TG(15:0/22:4(7Z,10Z,13Z,16Z)/18:3(9Z,12Z,15Z)); TG(15:0/22:4(7Z,10Z,13Z,16Z)/18:4(6Z,9Z,12Z,15Z)); TG(15:0/22:4(7Z,10Z,13Z,16Z)/20:4(8Z,11Z,14Z,17Z)); TG(15:0/22:4(7Z,10Z,13Z,16Z)/20:5(5Z,8Z,11Z,14Z,17Z)); TG(15:0/22:4(7Z,10Z,13Z,16Z)/22:5(7Z,10Z,13Z,16Z,19Z)); TG(15:0/22:4(7Z,10Z,13Z,16Z)/22:6(4Z,7Z,10Z,13Z,16Z,19Z)); TG(15:0/22:4(7Z,10Z,13Z,16Z)/O-18:0); TG(15:0/22:5(4Z,7Z,10Z,13Z,16Z)/15:0); TG(15:0/22:5(4Z,7Z,10Z,13Z,16Z)/16:0); TG(15:0/22:5(4Z,7Z,10Z,13Z,16Z)/18:0); TG(15:0/22:5(4Z,7Z,10Z,13Z,16Z)/20:0); TG(15:0/22:5(4Z,7Z,10Z,13Z,16Z)/22:0); TG(15:0/22:5(4Z,7Z,10Z,13Z,16Z)/24:0); TG(15:0/22:5(4Z,7Z,10Z,13Z,16Z)/14:1(9Z)); TG(15:0/22:5(4Z,7Z,10Z,13Z,16Z)/16:1(9Z)); TG(15:0/22:5(4Z,7Z,10Z,13Z,16Z)/18:1(11Z)); TG(15:0/22:5(4Z,7Z,10Z,13Z,16Z)/18:1(9Z)); TG(15:0/22:5(4Z,7Z,10Z,13Z,16Z)/20:1(11Z)); TG(15:0/22:5(4Z,7Z,10Z,13Z,16Z)/20:3(5Z,8Z,11Z)); TG(15:0/22:5(4Z,7Z,10Z,13Z,16Z)/22:1(13Z)); TG(15:0/22:5(4Z,7Z,10Z,13Z,16Z)/24:1(15Z)); TG(15:0/22:5(4Z,7Z,10Z,13Z,16Z)/18:2(9Z,12Z)); TG(15:0/22:5(4Z,7Z,10Z,13Z,16Z)/18:3(6Z,9Z,12Z)); TG(15:0/22:5(4Z,7Z,10Z,13Z,16Z)/20:2n6); TG(15:0/22:5(4Z,7Z,10Z,13Z,16Z)/20:3n6); TG(15:0/22:5(4Z,7Z,10Z,13Z,16Z)/20:4(5Z,8Z,11Z,14Z)); TG(15:0/22:5(4Z,7Z,10Z,13Z,16Z)/22:2(13Z,16Z)); TG(15:0/22:5(4Z,7Z,10Z,13Z,16Z)/22:4(7Z,10Z,13Z,16Z)); TG(15:0/22:5(4Z,7Z,10Z,13Z,16Z)/22:5(4Z,7Z,10Z,13Z,16Z)); TG(15:0/22:5(4Z,7Z,10Z,13Z,16Z)/18:3(9Z,12Z,15Z)); TG(15:0/22:5(4Z,7Z,10Z,13Z,16Z)/18:4(6Z,9Z,12Z,15Z)); TG(15:0/22:5(4Z,7Z,10Z,13Z,16Z)/20:4(8Z,11Z,14Z,17Z)); TG(15:0/22:5(4Z,7Z,10Z,13Z,16Z)/20:5(5Z,8Z,11Z,14Z,17Z)); TG(15:0/22:5(4Z,7Z,10Z,13Z,16Z)/22:5(7Z,10Z,13Z,16Z,19Z)); TG(15:0/22:5(4Z,7Z,10Z,13Z,16Z)/22:6(4Z,7Z,10Z,13Z,16Z,19Z)); TG(15:0/22:5(4Z,7Z,10Z,13Z,16Z)/O-18:0); TG(15:0/18:3(9Z,12Z,15Z)/15:0); TG(15:0/18:3(9Z,12Z,15Z)/16:0); TG(15:0/18:3(9Z,12Z,15Z)/18:0); TG(15:0/18:3(9Z,12Z,15Z)/20:0); TG(15:0/18:3(9Z,12Z,15Z)/22:0); TG(15:0/18:3(9Z,12Z,15Z)/24:0); TG(15:0/18:3(9Z,12Z,15Z)/14:1(9Z)); TG(15:0/18:3(9Z,12Z,15Z)/16:1(9Z)); TG(15:0/18:3(9Z,12Z,15Z)/18:1(11Z)); TG(15:0/18:3(9Z,12Z,15Z)/18:1(9Z)); TG(15:0/18:3(9Z,12Z,15Z)/20:1(11Z)); TG(15:0/18:3(9Z,12Z,15Z)/20:3(5Z,8Z,11Z)); TG(15:0/18:3(9Z,12Z,15Z)/22:1(13Z)); TG(15:0/18:3(9Z,12Z,15Z)/24:1(15Z)); TG(15:0/18:3(9Z,12Z,15Z)/18:2(9Z,12Z)); TG(15:0/18:3(9Z,12Z,15Z)/18:3(6Z,9Z,12Z)); TG(15:0/18:3(9Z,12Z,15Z)/20:2n6); TG(15:0/18:3(9Z,12Z,15Z)/20:3n6); TG(15:0/18:3(9Z,12Z,15Z)/20:4(5Z,8Z,11Z,14Z)); TG(15:0/18:3(9Z,12Z,15Z)/22:2(13Z,16Z)); TG(15:0/18:3(9Z,12Z,15Z)/22:4(7Z,10Z,13Z,16Z)); TG(15:0/18:3(9Z,12Z,15Z)/22:5(4Z,7Z,10Z,13Z,16Z)); TG(15:0/18:3(9Z,12Z,15Z)/18:3(9Z,12Z,15Z)); TG(15:0/18:3(9Z,12Z,15Z)/18:4(6Z,9Z,12Z,15Z)); TG(15:0/18:3(9Z,12Z,15Z)/20:4(8Z,11Z,14Z,17Z)); TG(15:0/18:3(9Z,12Z,15Z)/20:5(5Z,8Z,11Z,14Z,17Z)); TG(15:0/18:3(9Z,12Z,15Z)/22:5(7Z,10Z,13Z,16Z,19Z)); TG(15:0/18:3(9Z,12Z,15Z)/22:6(4Z,7Z,10Z,13Z,16Z,19Z)); TG(15:0/18:3(9Z,12Z,15Z)/O-18:0); TG(15:0/18:4(6Z,9Z,12Z,15Z)/15:0); TG(15:0/18:4(6Z,9Z,12Z,15Z)/16:0); TG(15:0/18:4(6Z,9Z,12Z,15Z)/18:0); TG(15:0/18:4(6Z,9Z,12Z,15Z)/20:0); TG(15:0/18:4(6Z,9Z,12Z,15Z)/22:0); TG(15:0/18:4(6Z,9Z,12Z,15Z)/24:0); TG(15:0/18:4(6Z,9Z,12Z,15Z)/14:1(9Z)); TG(15:0/18:4(6Z,9Z,12Z,15Z)/16:1(9Z)); TG(15:0/18:4(6Z,9Z,12Z,15Z)/18:1(11Z)); TG(15:0/18:4(6Z,9Z,12Z,15Z)/18:1(9Z)); TG(15:0/18:4(6Z,9Z,12Z,15Z)/20:1(11Z)); TG(15:0/18:4(6Z,9Z,12Z,15Z)/20:3(5Z,8Z,11Z)); TG(15:0/18:4(6Z,9Z,12Z,15Z)/22:1(13Z)); TG(15:0/18:4(6Z,9Z,12Z,15Z)/24:1(15Z)); TG(15:0/18:4(6Z,9Z,12Z,15Z)/18:2(9Z,12Z)); TG(15:0/18:4(6Z,9Z,12Z,15Z)/18:3(6Z,9Z,12Z)); TG(15:0/18:4(6Z,9Z,12Z,15Z)/20:2n6); TG(15:0/18:4(6Z,9Z,12Z,15Z)/20:3n6); TG(15:0/18:4(6Z,9Z,12Z,15Z)/20:4(5Z,8Z,11Z,14Z)); TG(15:0/18:4(6Z,9Z,12Z,15Z)/22:2(13Z,16Z)); TG(15:0/18:4(6Z,9Z,12Z,15Z)/22:4(7Z,10Z,13Z,16Z)); TG(15:0/18:4(6Z,9Z,12Z,15Z)/22:5(4Z,7Z,10Z,13Z,16Z)); TG(15:0/18:4(6Z,9Z,12Z,15Z)/18:3(9Z,12Z,15Z))

Protein: Monoglyceride lipase (gene MGLL, UniProt Q99685, HMDBP00314); also called HU-K5, Lysophospholipase homolog, Lysophospholipase-like, MGL, Monoacylglycerol lipase, MAGL (part 3 of 27)